One subsystem of NparisiiERTm3 (maureencarey/paradigm), a genome-scale metabolic model of an organism or community that the file does not name: 3 reactions.
The model file names no subsystems; reactions are grouped by the subsystem or pathway that their identifiers have in BiGG, VMH, KEGG or MetaCyc, so a group may be only a fragment of its pathway.

- 1-octadec-9-enoyl-sn-glycerol 3-phosphate + Palmitoyl-ACP (n-C16:0ACP) → Acyl carrier protein + 1-(9Z)-octadecenoyl,2-hexadecanoyl-sn-glycerol 3-phosphate in the cytoplasm. 1-9-Octadecenoyl-sn-glycerol-3-phosphate O-acyltransferase (16:0) (ACP Substrate), no gene assigned.
- CTP + H+ + 1-(9Z)-octadecenoyl,2-hexadecanoyl-sn-glycerol 3-phosphate → CDP-1-(11Z)-octadecenoyl,2-hexadecanoyl-sn-glycerol + Diphosphate in the cytoplasm. CDP-diacylglycerol synthase (18:1(9Z)/16:0), no gene assigned.
- 1-octadec-9-enoyl-sn-glycerol 3-phosphate + Cis-hexadec-9-enoyl-[acyl-carrier protein] (n-C16:1) → Acyl carrier protein + 1-(9Z)-octadecenoyl,2-(9Z)-hexadecenoyl-sn-glycerol 3-phosphate in the cytoplasm. 1-9-Octadecenoyl-sn-glycerol-3-phosphate O-acyltransferase (16:1(9Z)) (ACP Substrate), no gene assigned.

Subsystem: Phosphoglycerolipid metabolism